ecoli_k12 (kshitijtandon/fisabio-gapseq-workshop): D-xylose degradation IV
Organism: an organism or community that the file does not name
7 reactions and 7 genes.

1. Glycolate:NADP+ oxidoreductase (rxn00324_c0), EC 1.1.1.26
   NADP + Glycolate <-> H+ + Glyoxalate + NADPH  (cytosol)
   Genes: NP_418009.2

2. acetyl-CoA:glyoxylate C-acetyltransferase (thioester-hydrolysing, carboxymethyl-forming) (rxn00330_c0), EC 2.3.3.9, 4.1.3.2
   H2O + Glyoxalate + Acetyl-CoA -> H+ + CoA + L-Malate  (cytosol)
   Genes: NP_417450.1

3. Glycolate:NAD+ oxidoreductase (rxn00512_c0), EC 1.1.1.26
   NAD + Glycolate -> H+ + Glyoxalate + NADH  (cytosol)
   Genes: NP_418009.2

4. D-Glycerate:NAD+ 2-oxidoreductase (rxn01011_c0), EC 1.1.1.81
   NAD + Glycerate <-> H+ + NADH + Hydroxypyruvate  (cytosol)
   Genes: NP_415551.2 or NP_418009.2

5. 2-dehydro-3-deoxy-L-pentonate glycolaldehyde-lyase (pyruvate-forming) (rxn01307_c0), EC 4.1.2.28
   2-Dehydro-3-deoxy-L-pentonate <-> Pyruvate + Glycolaldehyde  (cytosol)
   Genes: NP_414802.2 or NP_418718.4

6. 2-dehydro-3-deoxy-D-pentonate glycolaldehyde-lyase (pyruvate-forming) (rxn01306_c0), EC 4.1.2.28
   2-Dehydro-3-deoxy-D-xylonate <-> Pyruvate + Glycolaldehyde  (cytosol)
   Genes: NP_414802.2 or NP_418718.4

7. D-Xylonate hydro-lyase (rxn01753_c0), EC 4.2.1.82
   D-Xylonate -> H2O + 2-Dehydro-3-deoxy-D-xylonate  (cytosol)
   Genes: NP_414803.1 or NP_418717.1

Genes: NP_418009.2, NP_417450.1, NP_415551.2, NP_414802.2, NP_418718.4, NP_414803.1, NP_418717.1